Sphingolipid metabolism in Neobacillus jeddahensis
Subsystem of 1461580.3 (emmamglass/ProbioticsAndWomensHealth), a genome-scale metabolic model of Neobacillus jeddahensis. It holds 4 reactions and 10 genes.
The model file names no subsystems; reactions are grouped by the subsystem or pathway that their identifiers have in BiGG, VMH, KEGG or MetaCyc, so a group may be only a fragment of its pathway.
The model names genes by KEGG entries, such as tsc:TSC_c19250. These are probably homologs, not this organism's own genes.

- LacCer + H2O <-> alpha-D-Galactose + Glucocerebroside in the cytosol. R06099 (EC 3.2.1.23), encoded by tsc:TSC_c19250 or gse:GT50_16490 or ttj:TTHB032 or grc:GI584_23245.
- H2O + Glucocerebroside <-> Ceramide + ALPHA-D-GLUCOSE in the cytosol. D-Glucosyl-N-acylsphingosine glucohydrolase (EC 3.2.1.45), encoded by palb:EJC50_25800.
- Sulfatide + H2O <-> Cerebroside + Sulfate + H+ in the cytosol. Sulfatide sulfohydrolase (EC 3.1.6.1, 3.1.6.8), encoded by paej:H70737_17455 or hrr:HZS55_14625 or hrr:HZS55_14595 or vir:X953_15095.
- Digalactosylceramide + H2O <-> beta D-Galactose + Cerebroside in the cytosol. Digalactosylceramide galactohydrolase (EC 3.2.1.22), encoded by nmk:CHR53_04115.

Genes: tsc:TSC_c19250, gse:GT50_16490, ttj:TTHB032, grc:GI584_23245, palb:EJC50_25800, paej:H70737_17455, hrr:HZS55_14625, hrr:HZS55_14595, vir:X953_15095, nmk:CHR53_04115